One subsystem of AGORA2 Streptococcus agalactiae GB00909, a genome-scale metabolic model of Streptococcus agalactiae GB00909, version 2.01: 13 reactions and 5 genes.

1. ATP phosphoribosyltransferase, EC 2.4.2.17
   ATP + 5-Phospho-alpha-D-ribose 1-diphosphate -> Diphosphate + 1-(5-Phosphoribosyl)-ATP  (cytosol)

2. phosphoribosyl-ATP pyrophosphatase, EC 3.6.1.31
   Water + 1-(5-Phosphoribosyl)-ATP -> proton + Diphosphate + 1-(5-Phosphoribosyl)-AMP  (cytosol)

3. phosphoribosyl-AMP cyclohydrolase, EC 3.5.4.19
   Water + 1-(5-Phosphoribosyl)-AMP -> 1-(5-Phosphoribosyl)-5-[(5-phosphoribosylamino)methylideneamino]imidazole-4-carboxamide  (cytosol)

4. 1-(5-phosphoribosyl)-5-[(5-phosphoribosylamino)methylideneamino)imidazole-4-carboxamide isomerase, EC 5.3.1.16
   1-(5-Phosphoribosyl)-5-[(5-phosphoribosylamino)methylideneamino]imidazole-4-carboxamide <-> 5-[(5-phospho-1-deoxyribulos-1-ylamino)methylideneamino]-1-(5-phosphoribosyl)imidazole-4-carboxamide  (cytosol)

5. Imidazole-glycerol-3-phosphate synthase, EC 2.4.2.-
   L-glutamine + 5-[(5-phospho-1-deoxyribulos-1-ylamino)methylideneamino]-1-(5-phosphoribosyl)imidazole-4-carboxamide -> 5-Amino-1-(5-Phospho-D-ribosyl)imidazole-4-carboxamide + D-erythro-1-(Imidazol-4-yl)glycerol 3-phosphate + L-glutamate + proton  (cytosol)

6. imidazoleglycerol-phosphate dehydratase, EC 4.2.1.19
   D-erythro-1-(Imidazol-4-yl)glycerol 3-phosphate -> Water + 3-(Imidazol-4-yl)-2-oxopropyl phosphate  (cytosol)

7. Histidinol-phosphate aminotransferase (EC 2.6.1.9)
   2-Oxoglutarate + L-Histidinol phosphate <-> L-glutamate + 3-(Imidazol-4-yl)-2-oxopropyl phosphate  (cytosol)

8. formimidoylglutamase, EC 3.5.3.8
   N-Formimidoyl-L-glutamate + Water + proton -> Formamide + L-glutamate  (cytosol)
   Genes: SAG0355_RS116325

9. histidinol-phosphatase, EC 3.1.3.15
   Water + L-Histidinol phosphate -> L-Histidinol + hydrogenphosphate  (cytosol)

10. histidinol dehydrogenase, EC 1.1.1.23
   Water + L-Histidinol + 2 Nicotinamide adenine dinucleotide -> 3 proton + L-histidine + 2 Nicotinamide adenine dinucleotide - reduced  (cytosol)

11. Histidine Decarboxylase, EC 4.1.1.22, 4.1.1.28
   proton + L-histidine -> Carbon dioxide + Histamine  (cytosol)
   Genes: SAG0355_RS114015 or WP_000019267.1

12. Imidazole Acetaldeyde Dehydrogenase, EC 1.2.1.3
   Water + imidazole-4-acetaldehyde + Nicotinamide adenine dinucleotide -> 2 proton + imidazol-4-ylacetate + Nicotinamide adenine dinucleotide - reduced  (cytosol)
   Genes: WP_000323650.1

13. N-Formyl-L-aspartate amidohydrolase
   Water + N-Formyl-L-aspartate <-> L-aspartate + Formate  (cytosol)
   Genes: SAG0355_RS112995

Subsystem: Histidine metabolism